Glyoxylate and dicarboxylate metabolism in an organism or community that the file does not name
Subsystem of SRR9274651.asm1 (Gibbons-Lab/2021_microbiome_course_data), a genome-scale metabolic model of an organism or community that the file does not name. It holds 4 reactions and 3 genes.
The model file names no subsystems; reactions are grouped by the subsystem or pathway that their identifiers have in BiGG, VMH, KEGG or MetaCyc, so a group may be only a fragment of its pathway.

1. 2-dehydro-3-deoxy-phosphogluconate aldolase, EC 4.1.3.16, 4.1.3.42
   4 Hydroxy 2 oxoglutarate <=> Glyoxylate + Pyruvate  (cytosol)

2. Glyoxylate oxidase
   Glyoxylate + H2O + NAD+ => 2 H+ + NADH + Oxalate  (cytosol)
   Genes: k141_10_146

3. Serine-glyoxilate aminotransferase, EC 2.6.1.45
   Glyoxylate + L-Serine <=> Glycine + Hydroxypyruvate  (cytosol)

4. (3R)-3-Hydroxybutanoyl-CoA hydro-lyase, EC 4.2.1.55
   (R)-3-Hydroxybutyryl-CoA <=> Crotonoyl-CoA + H2O  (cytosol)
   Genes: k141_1_346 or k141_1_347

Genes: k141_10_146, k141_1_346, k141_1_347